Cardiolipin Biosynthesis CL(20:5(5Z,8Z,11Z,14Z,17Z)/16:1(9Z)/22:6(4Z,7Z,10Z,13Z,16Z,19Z)/22:5(4Z,7Z,10Z,13Z,16Z)) (SMP0689580)

Organism: Rattus norvegicus
Category: Metabolite Pathway / Metabolic

Description:
Cardiolipin (CL) is an important component of the inner mitochondrial membrane where it constitutes about 20% of the total lipid composition. It is essential for the optimal function of numerous enzymes that are involved in mitochondrial energy metabolism (Wikipedia). Cardiolipin biosynthesis occurs mainly in the mitochondria, but there also exists an alternative synthesis route for CDP-diacylglycerol that takes place in the endoplasmic reticulum. This second route may supplement this pathway. All membrane-localized enzymes are coloured dark green in the image. First, dihydroxyacetone phosphate (or glycerone phosphate) from glycolysis is used by the cytosolic enzyme glycerol-3-phosphate dehydrogenase [NAD(+)] to synthesize sn-glycerol 3-phosphate. Second, the mitochondrial outer membrane enzyme glycerol-3-phosphate acyltransferase esterifies an acyl-group to the sn-1 position of sn-glycerol 3-phosphate to form 1-acyl-sn-glycerol 3-phosphate (lysophosphatidic acid or LPA). Third, the enzyme 1-acyl-sn-glycerol-3-phosphate acyltransferase converts LPA into phosphatidic acid (PA or 1,2-diacyl-sn-glycerol 3-phosphate) by esterifying an acyl-group to the sn-2 position of the glycerol backbone. PA is then transferred to the inner mitochondrial membrane to continue cardiolipin synthesis. Fourth, magnesium-dependent phosphatidate cytidylyltransferase catalyzes the conversion of PA into CDP-diacylglycerol. Fifth, CDP-diacylglycerol--glycerol-3-phosphate 3-phosphatidyltransferase synthesizes phosphatidylglycerophosphate (PGP). Sixth, phosphatidylglycerophosphatase and protein-tyrosine phosphatase dephosphorylates PGP to form phosphatidylglycerol (PG). Last, cardiolipin synthase catalyzes the synthesis of cardiolipin by transferring a phosphatidyl group from a second CDP-diacylglycerol to PG. It requires a divalent metal cation cofactor.

References:
PMID 15057822, PMID 22673903, PMID 15489334, PMID 15632090